Generated by homology with MetaCyc database (JunGeng/Microbiota-D3): folate transformations I
Organism: Streptococcus salivarius
5 reactions and 4 genes.

reaction | equation | compartment | EC | gene rule | PMID
GLYOHMETRANS-RXN: serine hydroxymethyltransferase;5,10-methylenetetrahydrofolate:glycine hydroxymethyltransferase | L-serine + H4PteGlun <=> glycine + (-)CH2H4folate + H2O | system | 2.1.2.1 | WP_038676185.1 | -
1.5.1.20-RXN: 5,10-methylenetetrahydrofolate reductase;methylene tetrahydrofolate reductase | (-)CH2H4folate + NADH + H+ => 5-METHYL-THF-GLU-N + NAD+ | system | 1.5.1.20 | WP_022496700.1 | -
METHYLENETHFDEHYDROG-NADP-RXN: NADP-dependent methylene tetrahydrofolate dehydrogenase;NADP+-dependent methylenetetrahydrofolate dehydrogenase;NADP-dependent methylenetetrahydrofolate dehydrogenase;5,10-methylenetetrahydrofolate:NADP+ oxidoreductase | (-)CH2H4folate + NADP+ <=> 5-10-METHENYL-THF-GLU-N + NADPH | system | 1.5.1.5 | WP_038675584.1 | -
METHENYLTHFCYCLOHYDRO-RXN: methenyl tetrahydrofolate cyclohydrolase;methenyltetrahydrofolate cyclohydrolase;5,10-methenyltetrahydrofolate 5-hydrolase (decyclizing);5,10-methenyl-tetrahydropteroyl-[gamma-Glu] 5-hydrolase (decyclizing) | 5-10-METHENYL-THF-GLU-N + H2O <=> FORMYL-THF-GLU-N + H+ | system | 3.5.4.9 | WP_038675584.1 | -
FORMATETHFLIG-RXN: formate--tetrahydrofolate ligase;formate:tetrahydrofolate ligase;formyltetrahydrofolate synthetase;formate:tetrahydropteroylpolyglutamate ligase;formate-tetrahydrofolate ligase | ATP + formate + H4PteGlun <=> ADP + FORMYL-THF-GLU-N + phosphate | system | 6.3.4.3 | WP_004182072.1 | -